Pyruvate metabolism in Lactobacillus crispatus
Subsystem of Lactobacillus crispatus strain UMNLC18 (Tjmoutinho/Lactobacillus), a genome-scale metabolic model of Lactobacillus crispatus. It holds 8 reactions and 8 genes.
The model file names no subsystems; reactions are grouped by the subsystem or pathway that their identifiers have in BiGG, VMH, KEGG or MetaCyc, so a group may be only a fragment of its pathway.

1. (R)-Lactate:ferricytochrome-c 2-oxidoreductase, EC 1.1.2.4
   2 Cytochrome c3+ + D-Lactate ⇌ Pyruvate + 2 H+ + 2 Cytochrome c2+  (cytosol)
   Genes: 47770__SBML_DOTRSBML_DOT__peg_._706

2. Pyruvate:oxygen 2-oxidoreductase (phosphorylating), EC 1.2.3.3
   O2 + Phosphate + Pyruvate + H+ → CO2 + H2O2 + Acetylphosphate  (cytosol)
   Genes: 47770__SBML_DOTRSBML_DOT__peg_._360

3. ATP:pyruvate,water phosphotransferase, EC 2.7.9.2
   H2O + ATP + Pyruvate → Phosphate + AMP + Phosphoenolpyruvate + 3 H+  (cytosol)
   Genes: 47770__SBML_DOTRSBML_DOT__peg_._1425

4. phosphate:oxaloacetate carboxy-lyase (adding phosphate;phosphoenolpyruvate-forming), EC 4.1.1.31
   Phosphate + Oxaloacetate + H+ ⇌ H2O + CO2 + Phosphoenolpyruvate  (cytosol)
   Genes: 47770__SBML_DOTRSBML_DOT__peg_._303

5. (R)-Lactate:NAD+ oxidoreductase, EC 1.1.1.28
   NAD + D-Lactate ⇌ NADH + Pyruvate + H+  (cytosol)
   Genes: 47770__SBML_DOTRSBML_DOT__peg_._706 or 47770__SBML_DOTRSBML_DOT__peg_._706

6. (S)-Lactate:ferricytochrome-c 2-oxidoreductase, EC 1.1.2.3
   2 Cytochrome c3+ + L-Lactate ⇌ Pyruvate + 2 H+ + 2 Cytochrome c2+  (cytosol)
   Genes: 47770__SBML_DOTRSBML_DOT__peg_._1148 or 47770__SBML_DOTRSBML_DOT__peg_._1490 or 47770__SBML_DOTRSBML_DOT__peg_._926

7. oxaloacetate carboxy-lyase (pyruvate-forming), EC 1.1.1.38, 1.1.1.40, 4.1.1.112
   Oxaloacetate + H+ → CO2 + Pyruvate  (cytosol)
   Genes: 47770__SBML_DOTRSBML_DOT__peg_._466

8. 2-Oxopropanal:NADP+ oxidoreductase, EC 1.2.1.49
   H2O + NADP + 2-Oxopropanal → NADPH + Pyruvate + 2 H+  (cytosol)

Genes: 47770__SBML_DOTRSBML_DOT__peg_._360, 47770__SBML_DOTRSBML_DOT__peg_._706, 47770__SBML_DOTRSBML_DOT__peg_._1425, 47770__SBML_DOTRSBML_DOT__peg_._303, 47770__SBML_DOTRSBML_DOT__peg_._466, 47770__SBML_DOTRSBML_DOT__peg_._1148, 47770__SBML_DOTRSBML_DOT__peg_._1490, 47770__SBML_DOTRSBML_DOT__peg_._926